One subsystem of iBsu1103 (opencobra/m_model_collection), a genome-scale metabolic model of an organism or community that the file does not name: 7 reactions and 9 genes.
The model file names no subsystems; reactions are grouped by the subsystem or pathway that their identifiers have in BiGG, VMH, KEGG or MetaCyc, so a group may be only a fragment of its pathway.

1. (R,R)-Butane-2,3-diol:NAD+ oxidoreductase, EC 1.1.1.4
   NAD + BDOH <-> NADH + H+ + ACTN  (cytosol)
   Genes: peg.624

2. Butanoyl-CoA:acetate CoA-transferase, EC 2.8.3.8
   Acetate + Butyryl-CoA <-> Acetyl-CoA + Butyrate  (cytosol)
   Genes: peg.1976 and peg.1977

3. ATP:butyrate 1-phosphotransferase, EC 2.7.2.7
   ATP + H+ + Butyrate <-> Butanoylphosphate + ADP  (cytosol)
   Genes: peg.2411

4. Butanoyl-CoA:orthophosphate butanoyltransferase, EC 2.3.1.19
   Butyryl-CoA + Phosphate + H+ <-> CoA + Butanoylphosphate  (cytosol)
   Genes: peg.2413

5. (R)-Malate:NAD+ oxidoreductase (decarboxylating), EC 1.1.1.83
   NAD + D-Malate -> Pyruvate + NADH + CO2  (cytosol)
   Genes: peg.401

6. rxn02527, EC 1.1.1.-
   NADH + Butanal + H+ <-> NAD + n-Butanol  (cytosol)
   Genes: peg.3139 and peg.3140

7. Acetoacetate:CoA ligase (AMP-forming), EC 6.2.1.16
   Acetoacetate + CoA + H+ + ATP -> Acetoacetyl-CoA + PPi + AMP  (cytosol)
   Genes: peg.1829

Genes: peg.624, peg.1976, peg.1977, peg.401, peg.2413, peg.3139, peg.3140, peg.2411, peg.1829

Subsystem: Butanoate metabolism